# Cardiolipin Biosynthesis CL(8:0/i-18:0/19:0/a-25:0) (SMP0459919)

Organism: Homo sapiens
Category: Metabolite Pathway / Metabolic

## Description
Cardiolipin (CL) is an important component of the inner mitochondrial membrane where it constitutes about 20% of the total lipid composition. It is essential for the optimal function of numerous enzymes that are involved in mitochondrial energy metabolism (Wikipedia). Cardiolipin biosynthesis occurs mainly in the mitochondria, but there also exists an alternative synthesis route for CDP-diacylglycerol that takes place in the endoplasmic reticulum. This second route may supplement this pathway. All membrane-localized enzymes are coloured dark green in the image. First, dihydroxyacetone phosphate (or glycerone phosphate) from glycolysis is used by the cytosolic enzyme glycerol-3-phosphate dehydrogenase [NAD(+)] to synthesize sn-glycerol 3-phosphate. Second, the mitochondrial outer membrane enzyme glycerol-3-phosphate acyltransferase esterifies an acyl-group to the sn-1 position of sn-glycerol 3-phosphate to form 1-acyl-sn-glycerol 3-phosphate (lysophosphatidic acid or LPA). Third, the enzyme 1-acyl-sn-glycerol-3-phosphate acyltransferase converts LPA into phosphatidic acid (PA or 1,2-diacyl-sn-glycerol 3-phosphate) by esterifying an acyl-group to the sn-2 position of the glycerol backbone. PA is then transferred to the inner mitochondrial membrane to continue cardiolipin synthesis. Fourth, magnesium-dependent phosphatidate cytidylyltransferase catalyzes the conversion of PA into CDP-diacylglycerol. Fifth, CDP-diacylglycerol--glycerol-3-phosphate 3-phosphatidyltransferase synthesizes phosphatidylglycerophosphate (PGP). Sixth, phosphatidylglycerophosphatase and protein-tyrosine phosphatase dephosphorylates PGP to form phosphatidylglycerol (PG). Last, cardiolipin synthase catalyzes the synthesis of cardiolipin by transferring a phosphatidyl group from a second CDP-diacylglycerol to PG. It requires a divalent metal cation cofactor.

## Reactions among these elements
1. Dihydroxyacetone phosphate + NADH => Glycerol 3-phosphate + NAD; catalysed by Glycerol-3-phosphate dehydrogenase [NAD(+)], cytoplasmic (GPD1)
2. Octanoyl-CoA + Glycerol 3-phosphate => Coenzyme A + LysoPA(8:0/0:0); catalysed by Glycerol-3-phosphate acyltransferase (GPAM)
3. LysoPA(8:0/0:0) + Isooctadecanoyl-CoA => Coenzyme A + PA(8:0/i-18:0); catalysed by 1-Acyl-sn-glycerol-3-phosphate acyltransferase epsilon

## Proteins
Glycerol-3-phosphate dehydrogenase [NAD(+)], cytoplasmic (GPD1, P21695); 1-Acyl-sn-glycerol-3-phosphate acyltransferase epsilon (AGPAT5, Q9NUQ2); Phosphatidate cytidylyltransferase 2 (CDS2, O95674); CDP-diacylglycerol--glycerol-3-phosphate 3-phosphatidyltransferase, mitochondrial (PGS1, Q32NB8); Phosphatidylglycerophosphatase and protein-tyrosine phosphatase 1 (PTPMT1, Q8WUK0); Cardiolipin synthase (CRLS1, Q9UJA2); Glycerol-3-phosphate acyltransferase

## Genes in the diagram
GPAM

## Metabolites
Coenzyme A; Cytidine monophosphate; Cytidine triphosphate; Dihydroxyacetone phosphate; Glycerol 3-phosphate; Hydrogen Ion; Isooctadecanoyl-CoA; LysoPA(8:0/0:0); NAD; NADH; Octanoyl-CoA; PA(8:0/i-18:0); PG(16:0/16:0); Phosphate; Pyrophosphate; Water

## References
PMID 16678169, PMID 21173190, PMID 22409430, PMID 16460752, PMID 24549054, PMID 7772607, PMID 14702039, PMID 17974005